One subsystem of KBase model GCF_000993785.2, a genome-scale metabolic model of Streptomyces xiamenensis: 3 reactions and 9 genes.
The model file names no subsystems; reactions are grouped by the subsystem or pathway that their identifiers have in BiGG, VMH, KEGG or MetaCyc, so a group may be only a fragment of its pathway.

1. gamma-L-Glutamyl-L-cysteine:glycine ligase (ADP-forming), EC 6.3.2.3
   ATP + Glycine + gamma-Glutamylcysteine => ADP + Phosphate + GSH + H+  (cytosol)
   Genes: SXIM_RS00990
   KEGG R00497

2. glutathione gamma-glutamylaminopeptidase, EC 2.3.2.2, 3.4.19.13
   H2O + GSH <=> L-Glutamate + Cys-Gly  (cytosol)
   Genes: SXIM_RS23085
   KEGG R00494

3. L-cysteinylglycine dipeptidase, EC 3.4.11.1, 3.4.11.2, 3.4.11.23
   H2O + Cys-Gly <=> Glycine + L-Cysteine  (cytosol)
   Genes: (SXIM_RS05645 and SXIM_RS25585 and rimI [SXIM_RS10030]) or nadA [SXIM_RS05360] or (SXIM_RS07770 and SXIM_RS04580 and SXIM_RS07780)
   KEGG R00899

Genes: SXIM_RS00990, SXIM_RS05645, SXIM_RS25585, rimI, nadA, SXIM_RS07770, SXIM_RS04580, SXIM_RS07780, SXIM_RS23085

Subsystem: Glutathione metabolism